AGORA2 Enterococcus faecium E0333, a genome-scale metabolic model of Enterococcus faecium E0333: subsystems with one or two reactions

Benzoate degradation
- 2-Hydroxymuconate ⇌ 4-Oxalocrotonate in the cytosol. 4-oxalocrotonate tautomerase (EC 5.3.2.6), encoded by OGG_RS14005.
- 2-Carboxy-2,5-dihydro-5-oxofuran-2-acetate + H+ → 5-Oxo-4,5-dihydrofuran-2-acetate + CO2 in the cytosol. 4-carboxymuconolactone decarboxylase (EC 4.1.1.44), encoded by OGG_RS09400.

Butanoate metabolism
- (S)-2-Acetolactate + H+ → (R)-Acetoin + CO2 in the cytosol. acetolactate decarboxylase (EC 4.1.1.5), encoded by OGG_RS09540.
- (R)-Acetoin + CoA + NAD+ ⇌ Acetaldehyde + Acetyl-CoA + H+ + NADH in the cytosol. acetoin dehydrogenase complex (EC 2.3.1.190), no gene assigned.

Fatty acid oxidation
- acyl carrier protein + Acetyl-CoA ⇌ Acetyl-ACP + CoA in the cytosol. Acetyl Coenzyme A Acp Transacylase (EC 2.3.1.38), encoded by OGG_RS13895 and OGG_RS13915.
- acyl carrier protein + Malonyl-CoA ⇌ CoA + Malonyl-[acyl-carrier protein] in the cytosol. Malonyl Coenzyme A-Acp Transacylase (EC 2.3.1.85), encoded by OGG_RS15705 or OGG_RS13905.

Phosphonate and phosphinate metabolism
- (2-Aminoethyl)phosphonate + Pyruvate → L-alanine + Phosphonoacetaldehyde in the cytosol. 2 aminoethylphosphonate pyruvate transaminase (EC 2.6.1.37), encoded by OGG_RS09205.

Ascorbate and aldarate metabolism
- L-ascorbate-6-phosphate + H2O → 3-keto-L-gulonate-6-phosphate + H+ in the cytosol. L-ascorbate 6-phosphate lactonase (EC 3.1.1.-), encoded by OGG_RS06110.

Biotin metabolism
- Holocarboxylase (biotin covalent bound to Lys residue of apoC) + ATP + Bicarbonate → ADP + Carboxybiotin-carboxyl-carrier protein + H+ + phosphate in the cytosol. biotin-carboxyl-carrier-protein:carbon-dioxide ligase (ADP-forming), encoded by OGG_RS17690 and unknown gene and OGG_RS13930 and OGG_RS13920.

Heme synthesis
- Coproporphyrinogen III + 2 H+ + O2 → 2 CO2 + 2 H2O + Protoporphyrinogen IX in the cytosol. Coproporphyrinogen Oxidase (O2 Required) (EC 1.3.3.3), encoded by OGG_RS09045.

Nucleotide sugar metabolism
- dTTP + D-Glucose 1-phosphate + H+ → dTDP-glucose(2-) + Diphosphate in the cytosol. Glucose-1-Phosphate Thymidylyltransferase (EC 2.7.7.24), encoded by OGG_RS13535.
- dTDP-glucose(2-) → dTDP-4-dehydro-6-deoxy-alpha-D-glucose(2-) + H2O in the cytosol. DTDPglucose 4, 6-Dehydratase (EC 4.2.1.46), encoded by OGG_RS13545.

Urea cycle
- L-Glutamate 5-semialdehyde → 1-Pyrroline-5-carboxylate + H2O + H+ in the cytosol. L-Glutamate 5-Semialdehyde Dehydratase (Spontaneous), no gene assigned.
- Carbamoyl phosphate + Ornithine ⇌ L-citrulline + H+ + phosphate in the cytosol. ornithine carbamoyltransferase (EC 2.1.3.3), encoded by 1138884.3.676_21.peg.

Heparan sulfate degradation
- H2O + Lactulose → D-Fructose + D-Galactose in the cytosol. B-galactosidase (Lactulose), encoded by 1138884.3.577_13.peg.

tRNA Charging
- ATP + L-glutamate + tRNA (Glu) → AMP + L-Glutamyl-tRNA(Glu) + Diphosphate in the cytosol. Glutamyl-tRNA synthetase (EC 6.1.1.17), encoded by OGG_RS17995.

Miscellaneous
- CO2 + H2O ⇌ H+ + Bicarbonate in the cytosol. Carboxylic Acid Dissociation (EC 4.2.1.1), no gene assigned.

Histidine metabolism
- H2O + L-Histidinol phosphate → L-Histidinol + phosphate in the cytosol. histidinol-phosphatase (EC 3.1.3.15), encoded by 1138884.3.1899_11.peg.

Selenoamino acid metabolism
- H2O + selenomethionine ⇌ 2-Oxobutanoate + Methaneselenol + Ammonium in the cytosol. Cystathionine Gamma-Lyase (EC 4.4.1.1), encoded by 1138884.3.1095.peg.

Biosynthesis of siderophore group nonribosomal peptides
- H2O + Isochorismate → 2,3-Dihydro-2,3-dihydroxybenzoate + Pyruvate in the cytosol. isochorismatase (EC 3.3.2.1), encoded by OGG_RS08460 or OGG_RS11800.

Others
- Malonate + H+ → Acetate + CO2 in the cytosol. Malonate decarboxylase (EC 4.1.1.89), encoded by unknown genes and OGG_RS15720 and OGG_RS15710 and OGG_RS15725 and unknown gene and OGG_RS15715.
- H2O + Peptide-L-methionine + Oxidized thioredoxin ⇌ Peptide-L-methionine (R)-S-oxide + Reduced thioredoxin in the cytosol. Peptide-methionine thioredoxin-disulfide S-oxidoreductase, encoded by OGG_RS14955.

Aminophosphonate metabolism
- H2O + Phosphonoacetaldehyde → Acetaldehyde + phosphate in the cytosol. phosphonoacetaldehyde hydrolase (EC 3.11.1.1), encoded by OGG_RS09210 or OGG_RS09215.

Oxidative phosphorylation
- H2O + Diphosphate → H+ + 2 phosphate in the cytosol. Inorganic Diphosphatase (EC 3.6.1.1), encoded by OGG_RS06715.

Lipoate metabolism
- ATP + Lipoate ⇌ lipoyl-AMP(1-) + Diphosphate in the cytosol. RE1944 (EC 2.3.1.65), encoded by OGG_RS12895.

Sulfur metabolism
- H+ + NADPH + Oxidized thioredoxin ⇌ NADP+ + Reduced thioredoxin in the cytosol. Thioredoxin reductase (EC 1.8.1.9), encoded by OGG_RS10175 or OGG_RS16310.

Unassigned
- ATP + D-glycerate → 3-Phospho-D-glycerate + ADP + H+ in the cytosol. ATP:(R)-Glycerate 3-Phosphotransferase Ec:2.7.1.31, encoded by OGG_RS12390 or OGG_RS08725 or OGG_RS17770.